One subsystem of AGORA2 Helicobacter pylori 83, a genome-scale metabolic model of Helicobacter pylori 83, version 2.01: 10 reactions and 10 genes.
Reactions are grouped by the subsystem they have in other AGORA2 strains.

- L-alanine + H2O + NAD+ => H+ + NADH + Ammonium + Pyruvate in the cytoplasm. L-alanine dehydrogenase (EC 1.4.1.1), encoded by 585538.3.1572.peg.
- L-alanine <=> D-alanine in the cytoplasm. Alanine Racemase (EC 5.1.1.1), encoded by 585538.3.1017.peg.
- 2 D-alanine + ATP => ADP + D-Alanyl-D-alanine + H+ + phosphate in the cytoplasm. D-alanine--D-alanine ligase (EC 6.3.2.4), no gene assigned.
- D-alanine + FAD + H2O => FADH2 + Ammonium + Pyruvate in the cytoplasm. D-Amino acid dehydrogenase (EC 1.4.99.1), encoded by HMPREF0462_RS04805.
- N(omega)-(L-Arginino)succinate <=> L-arginine + Fumarate in the cytoplasm. Argininosuccinate Lyase (EC 4.3.2.1), encoded by 585538.3.1150_25.peg.
- L-aspartate + ATP + Ammonium => ADP + L-asparagine + H+ + phosphate in the cytoplasm. L Aspartate ammonia ligase ADP forming, irreversible, encoded by WP_001197194.1.
- L-asparagine + H+ + Hydroxylamine <=> L-Aspartylhydroxamate + Ammonium in the cytoplasm. L-Asparagine:hydroxylamine gamma-aspartyltransferase, encoded by WP_000117417.1.
- L-asparagine + H2O => L-aspartate + Ammonium in the cytoplasm. L-Asparagine Amidohydrolase / Cyanoamino Acid Metabolism / Nitrogen Metabolism Ec:3.5.1.1 Ec:3.5.1.38, encoded by 585538.3.707_15.peg.
- L-aspartate => Fumarate + Ammonium in the cytoplasm. L-aspartase (EC 4.3.1.1), encoded by HMPREF0462_RS03435 or WP_001217470.1.
- 2-Oxoglutarate + L-aspartate <=> L-glutamate + Oxaloacetate in the cytoplasm. Aspartate Transaminase (EC 2.6.1.1), encoded by 585538.3.750.peg.

Subsystem: Alanine and aspartate metabolism